One subsystem of Path2Models BMID000000140501, a genome-scale metabolic model of Streptococcus thermophilus (strain CNRZ 1066): 1 reaction and 2 genes.
The model assigns no subsystems; reactions are grouped by the KEGG pathway of their KEGG reaction, so a group may be only a fragment of its pathway. Arrows are two-way because the pipeline did not curate directions.

1. L-Phenylalanine:2-oxoglutarate aminotransferase, EC 2.6.1.1, 2.6.1.24, 2.6.1.42, 2.6.1.5, 2.6.1.57, 2.6.1.58, 2.6.1.60, 2.6.1.7, 2.6.1.9
   2-oxoglutarate + L-phenylalanine <-> keto-phenylpyruvate + L-glutamate  (intracellular)
   Genes: MetaCyc_GHWB_46_MONOMER or MetaCyc_GHWB_859_MONOMER
   KEGG R00694

Genes: MetaCyc_GHWB_46_MONOMER, MetaCyc_GHWB_859_MONOMER

Subsystem: Tropane, piperidine and pyridine alkaloid biosynthesis